TCA cycle I (prokaryotic) in [Clostridium] innocuum
Subsystem of Clostridium_innocuum_HFG2 (aitorres2/Analysis-of-Metabolic-Interactions-in-a-Synthetic-Consortium-Including-Butyrogenic-Gut-Microbes), a genome-scale metabolic model of [Clostridium] innocuum. It holds 9 reactions and 4 genes.

1. acetyl-CoA:oxaloacetate C-acetyltransferase (thioester-hydrolysing), EC 2.3.3.16, 2.3.3.1, 4.1.3.7
   H2O + Acetyl-CoA + Oxaloacetate => H+ + CoA + Citrate  (cytosol)
   Genes: contig_58_238409_239773
   KEGG R00351; MetaNetX MNXR96920

2. citrate hydroxymutase, EC 4.2.1.3, 4.2.1.4
   Citrate <=> Isocitrate  (cytosol)
   Genes: contig_30_21359_19449
   KEGG R01324; MetaNetX MNXR95384

3. isocitrate hydro-lyase (cis-aconitate-forming), EC 4.2.1.3, 4.2.1.4
   Isocitrate <=> H2O + cis-Aconitate  (cytosol)
   Genes: contig_30_21359_19449
   KEGG R01900; MetaNetX MNXR95387

4. citrate hydro-lyase (cis-aconitate-forming), EC 4.2.1.3, 4.2.1.4
   Citrate <=> H2O + cis-Aconitate  (cytosol)
   Genes: contig_30_21359_19449
   KEGG R01325; MetaNetX MNXR95386

5. isocitrate hydro-lyase (cis-aconitate-forming), EC 4.2.1.3, 4.2.1.4
   D-threo-Isocitric acid <=> H2O + cis-Aconitate  (cytosol)
   Genes: contig_30_21359_19449

6. isocitrate hydro-lyase (cis-aconitate-forming), EC 4.2.1.3, 4.2.1.4
   D-erythro-Isocitric acid <=> H2O + cis-Aconitate  (cytosol)
   Genes: contig_30_21359_19449

7. citrate hydroxymutase, EC 4.2.1.3, 4.2.1.4
   Citrate <=> D-threo-Isocitric acid  (cytosol)
   Genes: contig_30_21359_19449

8. citrate hydroxymutase, EC 4.2.1.3, 4.2.1.4
   Citrate <=> D-erythro-Isocitric acid  (cytosol)
   Genes: contig_30_21359_19449

9. (S)-malate hydro-lyase (fumarate-forming), EC 4.2.1.2
   L-Malate <=> H2O + Fumarate  (cytosol)
   Genes: contig_58_79594_80979 or contig_9_145163_146524
   KEGG R01082; MetaNetX MNXR99705

Genes: contig_58_238409_239773, contig_58_79594_80979, contig_9_145163_146524, contig_30_21359_19449